Valine, leucine and isoleucine degradation in Bacillus cereus (strain AH187)
Subsystem of Path2Models BMID000000141172, a genome-scale metabolic model of Bacillus cereus (strain AH187). It holds 24 reactions and 34 genes.
The model assigns no subsystems; reactions are grouped by the KEGG pathway of their KEGG reaction, so a group may be only a fragment of its pathway. Arrows are two-way because the pipeline did not curate directions.

reaction | equation | compartment | EC | gene rule | PMID
Acetyl-CoA:acetyl-CoA C-acetyltransferase | CoA + acetoacetyl-CoA(4-) ⇌ 2 acetyl-CoA(4-) | intracellular | 2.3.1.16, 2.3.1.9 | BCAH187_A3657 or BCAH187_A4150 or BCAH187_A5522 | -
(S)-3-hydroxy-3-methylglutaryl-CoA acetoacetate-lyase (acetyl-CoA-forming) | acetoacetate + acetyl-CoA(4-) ⇌ (3S)-3-hydroxy-3-methylglutaryl-CoA(5-) | intracellular | 4.1.3.4 | BCAH187_A2606 or MetaCyc_GHXM_2558_MONOMER | -
acetyl-CoA:propanoyl-CoA 2-C-acetyltransferase | CoA + 2-methylacetoacetyl-CoA(4-) ⇌ acetyl-CoA(4-) + propionyl-CoA(4-) | intracellular | 2.3.1.16, 2.3.1.9 | BCAH187_A5155 | -
(S)-Methylmalonate semialdehyde:NAD+ oxidoreductase (CoA-propanoylating) | CoA + NAD(+) + (S)-methylmalonate semialdehyde ⇌ NADH(2-) + CO(2) + propionyl-CoA(4-) | intracellular | 1.2.1.27 | BCAH187_A2455 | -
R07603 | 2 H(+) + (S)-3-methyl-2-oxovalerate + Thiamine diphosphate ⇌ CO(2) + 2-Methyl-1-hydroxybutyl-TPP | intracellular | 1.2.4.4 | BCAH187_A4291 or BCAH187_A4292 or BCAH187_A2822 or BCAH187_A4088 or BCAH187_A4290 or BCAH187_A4293 | -
R07604 | H(+) + [Dihydrolipoyllysine-residue (2-methylpropanoyl)transferase] S-(2-methylbutanoyl)dihydrolipoyllysine + Thiamine diphosphate ⇌ 2-Methyl-1-hydroxybutyl-TPP + Enzyme N6-(lipoyl)lysine | intracellular | 1.2.4.4 | BCAH187_A4291 or BCAH187_A4292 or BCAH187_A2822 or BCAH187_A4088 or BCAH187_A4290 or BCAH187_A4293 | -
enzyme N6-(dihydrolipoyl)lysine:NAD+ oxidoreductase | H(+) + NADH(2-) + Enzyme N6-(lipoyl)lysine ⇌ dihydrolipoylprotein + NAD(+) | intracellular | 1.8.1.4 | BCAH187_A2822 or BCAH187_A4088 or BCAH187_A4293 or BCAH187_A1417 or BCAH187_A1418 or BCAH187_A3820 or BCAH187_A3821 or BCAH187_A4290 or BCAH187_A4291 or BCAH187_A4292 or BCAH187_A2823 or BCAH187_A2824 or BCAH187_A2825 or BCAH187_A4089 or BCAH187_A4090 or BCAH187_A4091 | -
(S)-2-methylbutanoyl-CoA:enzyme N6-(dihydrolipoyl)lysine S-(2-methylbutanoyl)transferase | dihydrolipoylprotein + 2-methylbutanoyl-CoA ⇌ CoA + [Dihydrolipoyllysine-residue (2-methylpropanoyl)transferase] S-(2-methylbutanoyl)dihydrolipoyllysine | intracellular | 2.3.1.168 | BCAH187_A4290 or BCAH187_A2822 or BCAH187_A4088 or BCAH187_A4291 or BCAH187_A4292 or BCAH187_A4293 | -
2-methylpropanoyl-CoA:enzyme N6-(dihydrolipoyl)lysine S-(2-methylpropanoyl)transferase | dihydrolipoylprotein + isobutyryl-CoA ⇌ CoA + [Dihydrolipoyllysine-residue (2-methylpropanoyl)transferase] S-(2-methylpropanoyl)dihydrolipoyllysine | intracellular | 2.3.1.168 | BCAH187_A4290 | -
R07600 | H(+) + [Dihydrolipoyllysine-residue (2-methylpropanoyl)transferase] S-(2-methylpropanoyl)dihydrolipoyllysine + Thiamine diphosphate ⇌ 2-Methyl-1-hydroxypropyl-TPP + Enzyme N6-(lipoyl)lysine | intracellular | 1.2.4.4 | BCAH187_A4291 or BCAH187_A4292 | -
R07599 | 2 H(+) + 3-methyl-2-oxobutanoate + Thiamine diphosphate ⇌ CO(2) + 2-Methyl-1-hydroxypropyl-TPP | intracellular | 1.2.4.4 | BCAH187_A4291 or BCAH187_A4292 | -
R07601 | 2 H(+) + 4-methyl-2-oxopentanoate + Thiamine diphosphate ⇌ CO(2) + 3-Methyl-1-hydroxybutyl-TPP | intracellular | 1.2.4.4 | BCAH187_A4291 or BCAH187_A4292 | -
R07602 | H(+) + [Dihydrolipoyllysine-residue (2-methylpropanoyl)transferase] S-(3-methylbutanoyl)dihydrolipoyllysine + Thiamine diphosphate ⇌ 3-Methyl-1-hydroxybutyl-TPP + Enzyme N6-(lipoyl)lysine | intracellular | 1.2.4.4 | BCAH187_A4291 or BCAH187_A4292 | -
3-methylbutanoyl-CoA:enzyme N6-(dihydrolipoyl)lysine S-(3-methylbutanoyl)transferase | dihydrolipoylprotein + isovaleryl-CoA ⇌ CoA + [Dihydrolipoyllysine-residue (2-methylpropanoyl)transferase] S-(3-methylbutanoyl)dihydrolipoyllysine | intracellular | 2.3.1.168 | BCAH187_A4290 | -
(3R)-beta-leucine:NAD+ oxidoreductase(deaminating) | H2O + (3R)-beta-leucine zwitterion + NAD(+) ⇌ H(+) + NADH(2-) + NH4(+) + 3-oxo-4-methylpentanoate | intracellular | 1.4.1.9 | BCAH187_A4295 | -
L-leucine:NAD+ oxidoreductase (deaminating) | H(+) + NADH(2-) + NH4(+) + 4-methyl-2-oxopentanoate ⇌ L-leucine zwitterion + H2O + NAD(+) | intracellular | 1.4.1.9 | BCAH187_A4295 or BCAH187_A1555 or BCAH187_A1965 or MetaCyc_GHXM_4230_MONOMER | -
L-Leucine:2-oxoglutarate aminotransferase | 4-methyl-2-oxopentanoate + L-glutamate ⇌ L-leucine zwitterion + 2-oxoglutarate | intracellular | 2.6.1.42, 2.6.1.6, 2.6.1.67 | BCAH187_A1555 or BCAH187_A1965 or BCAH187_A4295 or MetaCyc_GHXM_1517_MONOMER or MetaCyc_GHXM_1919_MONOMER | -
L-Valine:2-oxoglutarate aminotransferase | 3-methyl-2-oxobutanoate + L-glutamate ⇌ L-valine zwitterion + 2-oxoglutarate | intracellular | 2.6.1.42, 2.6.1.6 | BCAH187_A1555 or BCAH187_A1965 or BCAH187_A4295 or MetaCyc_GHXM_1517_MONOMER or MetaCyc_GHXM_1919_MONOMER | -
L-Isoleucine:2-oxoglutarate aminotransferase | 2-oxoglutarate + L-isoleucine zwitterion ⇌ (S)-3-methyl-2-oxovalerate + L-glutamate | intracellular | 2.6.1.42, 2.6.1.67 | BCAH187_A1555 or BCAH187_A1965 or BCAH187_A4295 or MetaCyc_GHXM_1517_MONOMER or MetaCyc_GHXM_1919_MONOMER | -
L-Isoleucine:oxygen oxidoreductase (deaminating) | H2O + L-isoleucine zwitterion + dioxygen ⇌ NH4(+) + hydrogen peroxide + (S)-3-methyl-2-oxovalerate | intracellular | 1.4.3.2 | BCAH187_A1555 or BCAH187_A1965 | -
L-Valine:NAD+ oxidoreductase(deaminating) | H(+) + NADH(2-) + NH4(+) + 3-methyl-2-oxobutanoate ⇌ L-valine zwitterion + H2O + NAD(+) | intracellular | 1.4.1.23, 1.4.1.9 | BCAH187_A4295 or BCAH187_A1555 or BCAH187_A1965 | -
(S)-Methylmalonate semialdehyde:NAD+ oxidoreductase | H2O + NAD(+) + (S)-methylmalonate semialdehyde ⇌ 2 H(+) + NADH(2-) + methylmalonate(2-) | intracellular | 1.2.1.3 | BCAH187_A1438 or BCAH187_A2882 | -
3-Hydroxy-2-methylpropanoate:NAD+ oxidoreductase | 3-hydroxy-2-isobutyrate + NAD(+) ⇌ H(+) + NADH(2-) + (S)-methylmalonate semialdehyde | intracellular | 1.1.1.31, 1.1.1.35 | MetaCyc_GHXM_2407_MONOMER | -
L-3-amino-isobutanoate:2-oxoglutarate aminotransferase | 2-oxoglutarate + (S)-3-aminoisobutyric acid zwitterion ⇌ L-glutamate + (S)-methylmalonate semialdehyde | intracellular | 2.6.1.22 | BCAH187_A0399 or MetaCyc_GHXM_378_MONOMER | -